Path2Models BMID000000141365: Pentose phosphate pathway
Organism: Marinomonas posidonica (strain CECT 7376 / NCIMB 14433 / IVIA-Po-181)
29 reactions and 40 genes.
The model assigns no subsystems; reactions are grouped by the KEGG pathway of their KEGG reaction, so a group may be only a fragment of its pathway. Arrows are two-way because the pipeline did not curate directions.

1. D-fructose-1,6-bisphosphate D-glyceraldehyde-3-phosphate-lyase (glycerone-phosphate-forming), EC 4.1.2.13
   D-fructofuranose 1,6-bisphosphate(4-) <-> D-glyceraldehyde 3-phosphate + glycerone phosphate  (intracellular)
   Genes: Mar181_3400 or MetaCyc_GI6N_3509_MONOMER
   KEGG R01068, R01070

2. 2-dehydro-3-deoxy-D-gluconate-6-phosphate D-glyceraldehyde-3-phosphate-lyase, EC 4.1.2.-, 4.1.2.14
   pyruvate + D-glyceraldehyde 3-phosphate <-> 2-dehydro-3-deoxy-6-phosphonato-D-gluconate(3-)  (intracellular)
   Genes: Mar181_2832 or MetaCyc_GI6N_2922_MONOMER
   KEGG R05605

3. ATP:2-dehydro-3-deoxy-D-gluconate 6-phosphotransferase, EC 2.7.1.45
   H(+) + 2-dehydro-3-deoxy-6-phosphonato-D-gluconate(3-) + ADP <-> ATP + 2-dehydro-3-deoxy-D-gluconate  (intracellular)
   Genes: Mar181_2957 or MetaCyc_GI6N_3049_MONOMER
   KEGG R01541

4. 6-Phospho-D-gluconate hydro-lyase(2-dehydro-3-deoxy-6-phospho-D-gluconate-forming), EC 4.2.1.12
   H2O + 2-dehydro-3-deoxy-6-phosphonato-D-gluconate(3-) <-> 6-phosphonatooxy-D-gluconate  (intracellular)
   Genes: Mar181_2760 or MetaCyc_GI6N_2274_MONOMER or MetaCyc_GI6N_2849_MONOMER
   KEGG R02036

5. 6-phospho-D-gluconate:NADP+ 2-oxidoreductase (decarboxylating), EC 1.1.1.-, 1.1.1.44
   CO(2) + D-ribulose 5-phosphate(2-) + NADPH <-> 6-phosphonatooxy-D-gluconate + NADP(+)  (intracellular)
   Genes: Mar181_0751 or MetaCyc_GI6N_782_MONOMER
   KEGG R01528

6. 6-Phospho-D-glucono-1,5-lactone lactonohydrolase, EC 3.1.1.31
   H2O + 6-O-phosphono-D-glucono-1,5-lactone <-> H(+) + 6-phosphonatooxy-D-gluconate  (intracellular)
   Genes: MetaCyc_GI6N_2923_MONOMER
   KEGG R02035

7. D-glucose-6-phosphate:NADP+ 1-oxidoreductase, EC 1.1.1.49
   H(+) + 6-O-phosphono-D-glucono-1,5-lactone + NADPH <-> NADP(+) + beta-D-glucose 6-phosphate(2-)  (intracellular)
   Genes: Mar181_2833 or MetaCyc_GI6N_2923_MONOMER
   KEGG R00835, R02736

8. alpha-D-Glucose 6-phosphate ketol-isomerase, EC 5.1.3.15, 5.3.1.9
   alpha-D-glucose 6-phosphate(2-) <-> beta-D-glucose 6-phosphate(2-)  (intracellular)
   Genes: Mar181_0302 or Mar181_3041
   KEGG R02739

9. D-gluconate:NADP+ 2-oxidoreductase, EC 1.1.1.215
   H(+) + 2-dehydro-D-gluconate + NADPH <-> D-gluconate + NADP(+)  (intracellular)
   Genes: Mar181_2958 or MetaCyc_GI6N_3050_MONOMER
   KEGG R01739

10. D-Gluconate:(acceptor) 2-oxidoreductase, EC 1.1.99.3
   H(+) + D-gluconate + FAD <-> H(+) + FADH2 + 2-dehydro-D-gluconate  (intracellular)
   Genes: Mar181_2958
   KEGG R01741

11. D-Glucono-1,5-lactone lactonohydrolase, EC 3.1.1.17
   H2O + D-glucono-1,5-lactone <-> H(+) + D-gluconate  (intracellular)
   KEGG R01519

12. beta-D-Glucose:NADP+ 1-oxoreductase, EC 1.1.1.119, 1.1.1.47
   H(+) + D-glucono-1,5-lactone + NADPH <-> beta-D-glucose + NADP(+)  (intracellular)
   Genes: MetaCyc_GI6N_1585_MONOMER
   KEGG R01521

13. Sedoheptulose-7-phosphate:D-glyceraldehyde-3-phosphate glycolaldehyde transferase, EC 2.2.1.1
   sedoheptulose 7-phosphate(2-) + D-glyceraldehyde 3-phosphate <-> D-xylulose 5-phosphate(2-) + D-ribose 5-phosphate  (intracellular)
   Genes: Mar181_1025 or Mar181_1026 or Mar181_3403 or MetaCyc_GI6N_1059_MONOMER or MetaCyc_GI6N_3512_MONOMER
   KEGG R01641

14. ATP:D-ribose-5-phosphate diphosphotransferase, EC 2.7.6.1
   H(+) + AMP + 5-phosphoribosyl diphosphate <-> ATP + D-ribose 5-phosphate  (intracellular)
   Genes: Mar181_0699 or Mar181_2681 or MetaCyc_GI6N_2768_MONOMER or MetaCyc_GI6N_725_MONOMER
   KEGG R01049

15. ATP:D-ribose 5-phosphotransferase, EC 2.7.1.15
   H(+) + ADP + D-ribose 5-phosphate <-> ATP + beta-D-ribose  (intracellular)
   Genes: Mar181_2246
   KEGG R01051

16. D-ribose-5-phosphate aldose-ketose-isomerase, EC 5.3.1.20, 5.3.1.6
   D-ribulose 5-phosphate(2-) <-> D-ribose 5-phosphate  (intracellular)
   Genes: Mar181_3236 or MetaCyc_GI6N_3329_MONOMER
   KEGG R01056

17. D-Ribose 1,5-phosphomutase, EC 5.4.2.2, 5.4.2.7
   alpha-D-ribose 1-phosphate(2-) <-> D-ribose 5-phosphate  (intracellular)
   Genes: Mar181_1829
   KEGG R01057

18. D-Ribulose-5-phosphate 3-epimerase, EC 5.1.3.1
   D-xylulose 5-phosphate(2-) <-> D-ribulose 5-phosphate(2-)  (intracellular)
   Genes: Mar181_2814 or MetaCyc_GI6N_2904_MONOMER
   KEGG R01529

19. D-Fructose 6-phosphate:D-glyceraldehyde-3-phosphate glycolaldehyde transferase, EC 2.2.1.1
   D-xylulose 5-phosphate(2-) + D-erythrose 4-phosphate(2-) <-> D-glyceraldehyde 3-phosphate + beta-D-fructofuranose 6-phosphate(2-)  (intracellular)
   Genes: Mar181_1025 or Mar181_1026 or Mar181_3403 or MetaCyc_GI6N_1059_MONOMER or MetaCyc_GI6N_3512_MONOMER
   KEGG R01067, R01830

20. sedoheptulose-7-phosphate:D-glyceraldehyde-3-phosphate glyceronetransferase, EC 2.2.1.2
   D-erythrose 4-phosphate(2-) + beta-D-fructofuranose 6-phosphate(2-) <-> sedoheptulose 7-phosphate(2-) + D-glyceraldehyde 3-phosphate  (intracellular)
   Genes: Mar181_1535 or MetaCyc_GI6N_1587_MONOMER
   KEGG R01827, R08575

21. 2-deoxy-D-ribose-5-phosphate acetaldehyde-lyase (D-glyceraldehyde-3-phosphate-forming), EC 4.1.2.4
   D-glyceraldehyde 3-phosphate + acetaldehyde <-> 2-deoxy-D-ribofuranose 5-phosphate(2-)  (intracellular)
   Genes: MetaCyc_GI6N_57_MONOMER
   KEGG R01066

22. R02750, EC 2.7.1.15
   H(+) + 2-deoxy-D-ribofuranose 5-phosphate(2-) + ADP <-> ATP + Deoxyribose  (intracellular)
   Genes: Mar181_2246
   KEGG R02750

23. 2-deoxy-D-ribose 1-phosphate 1,5-phosphomutase, EC 5.4.2.7
   2-deoxy-alpha-D-ribose 1-phosphate(2-) <-> 2-deoxy-D-ribofuranose 5-phosphate(2-)  (intracellular)
   KEGG R02749

24. D-Fructose-1,6-bisphosphate 1-phosphohydrolase, EC 3.1.3.11
   H2O + D-fructofuranose 1,6-bisphosphate(4-) <-> beta-D-fructofuranose 6-phosphate(2-) + phosphate  (intracellular)
   Genes: Mar181_3237 or MetaCyc_GI6N_3330_MONOMER
   KEGG R00762, R04780

25. alpha-D-Glucose 6-phosphate ketol-isomerase, EC 5.3.1.9
   beta-D-fructofuranose 6-phosphate(2-) <-> alpha-D-glucose 6-phosphate(2-)  (intracellular)
   Genes: Mar181_0302 or MetaCyc_GI6N_302_MONOMER
   KEGG R02740

26. ATP:D-fructose-6-phosphate 1-phosphotransferase, EC 2.7.1.11
   H(+) + D-fructofuranose 1,6-bisphosphate(4-) + ADP <-> ATP + beta-D-fructofuranose 6-phosphate(2-)  (intracellular)
   Genes: Mar181_3237
   KEGG R00756, R04779

27. ADP:D-fructose-6-phosphate 1-phosphotransferase, EC 2.7.1.146
   H(+) + AMP + D-fructofuranose 1,6-bisphosphate(4-) <-> ADP + beta-D-fructofuranose 6-phosphate(2-)  (intracellular)
   Genes: Mar181_3237
   KEGG R05805, R09084

28. D-glucose:acceptor 1-oxidoreductase, EC 1.1.99.10, 1.1.99.35
   AH2 + D-glucono-1,5-lactone <-> D-glucopyranose + an oxidized electron acceptor  (intracellular)
   Genes: MetaCyc_GI6N_1585_MONOMER
   KEGG R00305

29. ATP:(R)-glycerate 2-phosphotransferase, EC 2.7.1.165, 2.7.1.31
   H(+) + 2-phospho-D-glycerate + ADP <-> D-glycerate + ATP  (intracellular)
   Genes: MetaCyc_GI6N_3649_MONOMER
   KEGG R08572